Glyoxylate and dicarboxylate metabolism in Staphylococcus aureus subsp. aureus Mu50
Subsystem of Staphylococcus_aureus_subsp._aureus_Mu50_SEED_model (yw595/SEED), a genome-scale metabolic model of Staphylococcus aureus subsp. aureus Mu50. It holds 7 reactions and 8 genes.
The model file names no subsystems; reactions are grouped by the subsystem or pathway that their identifiers have in BiGG, VMH, KEGG or MetaCyc, so a group may be only a fragment of its pathway.

reaction | equation | compartment | EC | gene rule | PMID
rxn00006: hydrogen-peroxide:hydrogen-peroxide oxidoreductase | 2 H2O2 => 2 H2O + O2 | cytosol | 1.11.1.21, 1.11.1.6 | peg.1334 | -
rxn12822: L-Glutamate:ferredoxin oxidoreductase (transaminating) | 2 L-Glutamate + 2 Oxidizedferredoxin <=> 2-Oxoglutarate + L-Glutamine + 2 H+ + 2 Reducedferredoxin | cytosol | 1.4.7.1 | peg.2459 | -
rxn00371: Formate:NAD+ oxidoreductase | NAD + Formate => NADH + CO2 | cytosol | 1.2.1.2 | (peg.2280) or (peg.177) or (peg.2309) | -
rxn00336: Isocitrate glyoxylate-lyase | Isocitrate <=> Succinate + Glyoxalate | cytosol | 4.1.3.1 | AUTOCOMPLETION | -
rxn00512: Glycolate:NAD+ oxidoreductase | NAD + Glycolate <=> NADH + Glyoxalate + H+ | cytosol | 1.1.1.26 | (peg.2305) or (peg.930) | -
rxn00324: Glycolate:NADP+ oxidoreductase | NADP + Glycolate <=> NADPH + Glyoxalate + H+ | cytosol | 1.1.1.79 | (peg.2305) or (peg.930) | -
rxn00979: glycolaldehyde:NAD+ oxidoreductase | H2O + NAD + Glycolaldehyde <=> NADH + 2 H+ + Glycolate | cytosol | 1.2.1.21 | AUTOCOMPLETION | -

Genes: peg.2305, peg.930, peg.1334, peg.2459, peg.2280, peg.177, peg.2309, AUTOCOMPLETION